Carbon fixation pathways in prokaryotes in Bacillus amyloliquefaciens IT-45
Subsystem of Path2Models BMID000000142558, a genome-scale metabolic model of Bacillus amyloliquefaciens IT-45. It holds 29 reactions and 54 genes.
The model assigns no subsystems; reactions are grouped by the KEGG pathway of their KEGG reaction, so a group may be only a fragment of its pathway. Arrows are two-way because the pipeline did not curate directions.

reaction | equation | compartment | EC | gene rule | PMID
MNXR4958_i: Succinate:CoA ligase (ADP-forming) | ADP + phosphate + succinyl-CoA(5-) <=> CoA + succinate(2-) + ATP | intracellular | 6.2.1.4, 6.2.1.5 | KSO_011390 or KSO_011395 | -
MNXR55430_i: Succinate:(acceptor) oxidoreductase | H(+) + succinate(2-) + FAD <=> H(+) + FADH2 + fumarate(2-) | intracellular | 1.3.5.1, 1.3.99.1 | KSO_006290 or KSO_006295 or KSO_006300 | -
MNXR2338_i: (S)-malate hydro-lyase (fumarate-forming) | H2O + fumarate(2-) <=> (S)-malate | intracellular | 4.2.1.2 | KSO_004080 | -
MNXR3464_i: (S)-malate:NAD+ oxidoreductase | H(+) + NADH(2-) + oxaloacetate <=> NAD(+) + (S)-malate | intracellular | 1.1.1.299, 1.1.1.37, 1.1.1.38 | KSO_005950 | -
MNXR14596_i: succinyl-CoA:malate CoA-transferase | succinyl-CoA(5-) + (S)-malate <=> (S)-malyl-CoA + succinate(2-) | intracellular | 2.8.3.- | KSO_011390 or KSO_011395 | -
MNXR2899_i: (S)-3-Hydroxybutanoyl-CoA:NAD+ oxidoreductase | H(+) + NADH(2-) + acetoacetyl-CoA(4-) <=> (S)-3-hydroxybutanoyl-CoA(4-) + NAD(+) | intracellular | 1.1.1.157, 1.1.1.211, 1.1.1.35 | KSO_004185 or KSO_008175 | -
MNXR1863_i: (S)-3-Hydroxybutanoyl-CoA hydro-lyase | H2O + crotonoyl-CoA(4-) <=> (S)-3-hydroxybutanoyl-CoA(4-) | intracellular | 4.2.1.-, 4.2.1.116, 4.2.1.17, 4.2.1.55 | KSO_006250 | -
MNXR30609_i: isocitrate hydro-lyase (cis-aconitate-forming) | H2O + cis-aconitate(3-) <=> isocitrate(3-) | intracellular | 4.2.1.3 | KSO_010455 | -
MNXR31729_i: Isocitrate:NADP+ oxidoreductase (decarboxylating) | CO(2) + 2-oxoglutarate + NADPH <=> NADP(+) + isocitrate(3-) | intracellular | 1.1.1.42 | KSO_005945 | -
MNXR8994_i: 3-oxopropanoate:NADP+ oxidoreductase (CoA-malonylating) | H(+) + malonyl-CoA(5-) + NADPH <=> CoA + 3-oxopropanoate + NADP(+) | intracellular | 1.2.1.-, 1.2.1.18, 1.2.1.75 | KSO_000700 | -
MNXR3642_i: 5,10-methylenetetrahydrofolate:NADP+ oxidoreductase | (6R)-5,10-methylenetetrahydrofolate + NADP(+) <=> (6R)-5,10-methenyltetrahydrofolate + NADPH | intracellular | 1.5.1.5 | KSO_008060 | -
MNXR3641_i: 5,10-Methenyltetrahydrofolate 5-hydrolase (decyclizing) | H2O + (6R)-5,10-methenyltetrahydrofolate <=> H(+) + 10-formyltetrahydrofolate(2-) | intracellular | 3.5.4.9, 6.3.4.3 | KSO_008060 | -
MNXR2319_i: Formate:tetrahydrofolate ligase (ADP-forming) | ATP + formate + (6S)-5,6,7,8-tetrahydrofolate <=> 10-formyltetrahydrofolate(2-) + ADP + phosphate | intracellular | 3.5.4.9, 6.3.4.3 | KSO_016310 or KSO_016315 or KSO_018315 | -
MNXR6148_i: formate:NADP+ oxidoreductase | formate + NADP(+) <=> CO(2) + NADPH | intracellular | 1.2.1.2, 1.2.1.43 | KSO_007215 or KSO_013440 | -
MNXR8397_i: carbon-monoxide,water:ferredoxin oxidoreductase | CO(2) + reduced ferredoxin <=> oxidized ferredoxin + H2O + carbon monoxide(1+) | intracellular | 1.2.7.4 | KSO_000590 | -
MNXR56605_i: pyruvate:ferredoxin 2-oxidoreductase (CoA-acetylating) | H(+) + CO(2) + reduced ferredoxin + acetyl-CoA(4-) <=> CoA + oxidized ferredoxin + pyruvate | intracellular | 1.2.7.-, 1.2.7.1 | KSO_008225 or KSO_012135 or KSO_012140 or KSO_012145 or KSO_012150 or KSO_015645 or KSO_015650 or KSO_015655 or KSO_015660 | -
MNXR3972_i: 2-oxoglutarate:ferredoxin oxidoreductase (decarboxylating) | 2 H(+) + CO(2) + 2 reduced ferredoxin + succinyl-CoA(5-) <=> CoA + 2 oxidized ferredoxin + 2-oxoglutarate | intracellular | 1.2.7.3 | KSO_008225 or KSO_009800 or KSO_009805 or KSO_012135 or KSO_015645 | -
MNXR4112_i: Pyruvate:carbon-dioxide ligase (ADP-forming) | pyruvate + ATP + bicarbonate <=> H(+) + oxaloacetate + ADP + phosphate | intracellular | 6.4.1.1 | KSO_012015 | -
MNXR389_i: acetyl-CoA:oxaloacetate C-acetyltransferase [(pro-S)-carboxymethyl-forming, ADP-phosphorylating] | CoA + citrate + ATP <=> acetyl-CoA(4-) + oxaloacetate + ADP + phosphate | intracellular | 2.3.3.8, 4.1.3.6 | KSO_005940 or KSO_008185 or KSO_015025 | -
MNXR453_i: Acetate:CoA ligase (AMP-forming) | diphosphate(3-) + AMP + acetyl-CoA(4-) <=> CoA + acetate + ATP | intracellular | 6.2.1.1 | KSO_005650 or KSO_005780 | -
MNXR390_i: ATP:acetate phosphotransferase | acetyl phosphate(2-) + ADP <=> acetate + ATP | intracellular | 2.7.2.1, 2.7.2.15 | KSO_005825 | -
MNXR341_i: Acetyl-CoA:acetyl-CoA C-acetyltransferase | CoA + acetoacetyl-CoA(4-) <=> 2 acetyl-CoA(4-) | intracellular | 2.3.1.16, 2.3.1.9 | KSO_008170 or KSO_014590 | -
MNXR4502_i: acetyl-CoA:phosphate acetyltransferase | CoA + acetyl phosphate(2-) <=> acetyl-CoA(4-) + phosphate | intracellular | 2.3.1.8 | KSO_001635 | -
MNXR358_i: Acetyl-CoA:carbon-dioxide ligase (ADP-forming) | H(+) + malonyl-CoA(5-) + ADP + phosphate <=> acetyl-CoA(4-) + ATP + bicarbonate | intracellular | 6.4.1.2 | KSO_005900 or KSO_005905 or KSO_008035 or KSO_008040 or KSO_010180 or KSO_010185 | -
MNXR4384_i: Propanoyl-CoA:carbon-dioxide ligase (ADP-forming) | H(+) + (S)-methylmalonyl-CoA(5-) + ADP + phosphate <=> ATP + bicarbonate + propionyl-CoA(4-) | intracellular | 6.4.1.3 | KSO_008285 | -
MNXR4381_i: phosphate:oxaloacetate carboxy-lyase (adding phosphate;phosphoenolpyruvate-forming) | H(+) + oxaloacetate + phosphate <=> CO(2) + H2O + phosphoenolpyruvate | intracellular | 4.1.1.31 | KSO_005280 | -
MNXR4414_i: ATP:pyruvate,water phosphotransferase | H2O + pyruvate + ATP <=> 2 H(+) + AMP + phosphoenolpyruvate + phosphate | intracellular | 2.7.9.2 | KSO_002930 or KSO_010665 or KSO_015575 or KSO_005915 | -
MNXR443_i: citrate hydro-lyase (cis-aconitate-forming) | H2O + cis-aconitate(3-) <=> citrate | intracellular | 4.2.1.3, 4.2.1.4 | KSO_010455 | -
MNXR3601_i: Methylmalonyl-CoA epimerase | (R)-methylmalonyl-CoA(5-) <=> (S)-methylmalonyl-CoA(5-) | intracellular | 5.1.99.1 | KSO_008280 | -

Genes: KSO_005650, KSO_005780, KSO_011390, KSO_011395, KSO_004080, KSO_010455, KSO_005950, KSO_012015, KSO_004185, KSO_008175, KSO_006250, KSO_008170, KSO_014590, KSO_008280, KSO_008285, KSO_001635, KSO_005825, KSO_005945, KSO_002930, KSO_010665, KSO_015575, KSO_005915, KSO_005900, KSO_005905, KSO_008035, KSO_008040, KSO_010180, KSO_010185, KSO_000700, KSO_006290, KSO_006295, KSO_006300, KSO_008060, KSO_000590, KSO_016310, KSO_016315, KSO_018315, KSO_008225, KSO_012135, KSO_012140, KSO_012145, KSO_012150, KSO_015645, KSO_015650, KSO_015655, KSO_015660, KSO_005940, KSO_008185, KSO_015025, KSO_005280, KSO_009800, KSO_009805, KSO_007215, KSO_013440